Purine metabolism in Staphylococcus lugdunensis
Subsystem of 28035.8 (emmamglass/ProbioticsAndWomensHealth), a genome-scale metabolic model of Staphylococcus lugdunensis. It holds 83 reactions and 88 genes.
The model file names no subsystems; reactions are grouped by the subsystem or pathway that their identifiers have in BiGG, VMH, KEGG or MetaCyc, so a group may be only a fragment of its pathway.
Identifiers like fer:FNB15_04195 are KEGG genes, often of other species, which seem to stand in for this genome's matching genes.

1. Sulfate Adenylyltransferase (rxn33490_c), EC 2.7.7.4
   APS + PPi -> Sulfate + ATP  (cytosol)
   Genes: fer:FNB15_04195 or bvl:BF3285c1_0489 or aol:S58_11700 or pcay:FRD00_13355 or aoz:HUE56_19560 or aeh:Mlg_1260 or slg:SLGD_00361

2. Adenylylsulfate Kinase (rxn27688_c), EC 2.7.1.25
   ATP + APS <-> 3-phosphoadenylylsulfate + ADP + H+  (cytosol)
   Genes: fer:FNB15_04195 or bvl:BF3285c1_0489 or aol:S58_11700 or pcay:FRD00_13355 or slg:SLGD_00362 or aoz:HUE56_19560

3. 5-carboxyamino-1-(5-phospho-D-ribosyl)imidazole carboxymutase (rxn05115_c), EC 5.4.99.18
   5'-Phosphoribosyl-4-carboxy-5-aminoimidazole -> 5-phosphoribosyl-5-carboxyaminoimidazole + H+  (cytosol)
   Genes: slg:SLGD_01810

4. 3.6.4.9-RXN (rxn38233_c), EC 3.6.1.15, 3.6.1.3, 3.6.1.5
   H2O + ATP -> ADP + Phosphate + H+  (cytosol)
   Genes: aaxa:NCTC10138_00241 or gps:C427_1952 or mhaz:BHR79_08540 or slg:SLGD_00430 or cug:C1N91_03625 or ppy:PPE_00418

5. 2'-Deoxyguanosine 5'-diphosphate:oxidized-thioredoxin (rxn30429_c), EC 1.17.4.1
   GDP + trdrd <-> dGDP + H2O + trdox  (cytosol)
   Genes: pzi:CWO85_01355 or sln:SLUG_20720 or slg:SLGD_02101

6. Dgmp Phosphotransferase (rxn32939_c), EC 2.7.4.12, 2.7.4.8
   ATP + H+ + dGMP <-> ADP + dGDP  (cytosol)
   Genes: slg:SLGD_01695

7. Dgdp Phosphotransferase (rxn33383_c), EC 2.7.4.6
   ATP + dGDP <-> ADP + dGTP  (cytosol)
   Genes: slg:SLGD_01438

8. dGTP triphosphohydrolase (rxn01352_c), EC 3.1.5.1
   dGTP + H2O <-> Deoxyguanosine + Triphosphate + H+  (cytosol)
   Genes: crs:FQB35_08135

9. ATP:deoxyguanosine 5'-phosphotransferase (rxn01444_c), EC 2.7.1.113
   ATP + Deoxyguanosine <-> ADP + H+ + dGMP  (cytosol)
   Genes: slg:SLGD_02326

10. 2'-Deoxyguanosine 5'-monophosphate phosphohydrolase (rxn32378_c), EC 3.1.3.5
   dGMP + H2O -> Phosphate + Deoxyguanosine  (cytosol)
   Genes: bpus:UP12_04735 or msq:BKP64_14525 or sscz:RN70_09610 or hyz:AXW84_04670 or bih:BIP78_1623

11. 2'-Deoxyguanosine 5'-triphosphate diphosphohydrolase (rxn32974_c), EC 3.6.1.-, 3.6.1.19
   H2O + dGTP -> PPi + 2 H+ + dGMP  (cytosol)
   Genes: slg:SLGD_01731

12. dATP:pyruvate O2-phosphotransferase (rxn35430_c), EC 2.7.1.40
   Phosphoenolpyruvate + H+ + dGDP <-> Pyruvate + dGTP  (cytosol)
   Genes: slg:SLGD_01232

13. GTP:pyruvate 2-O-phosphotransferase (rxn35442_c), EC 2.7.1.40
   GDP + Phosphoenolpyruvate + H+ <-> Pyruvate + GTP  (cytosol)
   Genes: slg:SLGD_01232

14. dATP:pyruvate 2-O-phosphotransferase (rxn35439_c), EC 2.7.1.40
   Phosphoenolpyruvate + H+ + dADP <-> Pyruvate + dATP  (cytosol)
   Genes: slg:SLGD_01232

15. Dadp Phosphotransferase (rxn31847_c), EC 2.7.4.6
   ATP + dADP <-> dATP + ADP  (cytosol)
   Genes: slg:SLGD_01438

16. 2'-Deoxyadenosine 5'-diphosphate:oxidized-thioredoxin (rxn30428_c), EC 1.17.4.1
   ADP + trdrd <-> dADP + H2O + trdox  (cytosol)
   Genes: pzi:CWO85_01355 or sln:SLUG_20720 or slg:SLGD_02101

17. Atp:Damp Phosphotransferase (rxn32473_c), EC 2.7.4.11, 2.7.4.3
   ATP + H+ + dAMP <-> ADP + dADP  (cytosol)
   Genes: slg:SLGD_00793

18. 1-(5'-Phosphoribosyl)-5-Amino-4-Imidazolecarboxamide:Pyrophosphate Phosphoribosyltransferase (rxn03039_c), EC 2.4.2.7
   5-Amino-4-imidazolecarboxyamide + PRPP -> AICAR + PPi + H+  (cytosol)
   Genes: syf:Synpcc7942_2454 or slg:SLGD_01286

19. 6-N-(1,2-Dicarboxyethyl)Amp Amp-Lyase (rxn35698_c), EC 4.3.2.2
   SAICAR <-> Fumarate + AICAR  (cytosol)
   Genes: slg:SLGD_01018

20. 6-N-(1,2-dicarboxyethyl)AMP AMP-lyase (rxn27708_c), EC 4.3.2.2
   Adenylosuccinate <-> AMP + Fumarate  (cytosol)
   Genes: slg:SLGD_01018

21. 10-Formyltetrahydrofolate:5'-phosphoribosyl-5-amino-4- (rxn27692_c), EC 2.1.2.3
   10-Formyltetrahydrofolate + AICAR <-> FAICAR + Tetrahydrofolate  (cytosol)
   Genes: sln:SLUG_17970

22. Phosphoribosylglycinamide Formyltransferase (rxn32750_c), EC 2.1.2.2
   10-Formyltetrahydrofolate + GAR <-> H+ + Tetrahydrofolate + N-Formyl-GAR  (cytosol)
   Genes: slg:SLGD_01802

23. Phosphoribosylformylglycinamidine Synthase (rxn32174_c), EC 6.3.5.3
   N-Formyl-GAR + H2O + ATP + L-Glutamine -> ADP + Phosphate + L-Glutamate + H+ + 5'-Phosphoribosylformylglycinamidine  (cytosol)
   Genes: tnr:Thena_1233

24. Phosphoribosylformylglycinamidine Cyclo-Ligase (rxn32851_c), EC 6.3.3.1
   5'-Phosphoribosylformylglycinamidine + ATP <-> ADP + Phosphate + H+ + AIR  (cytosol)
   Genes: slg:SLGD_01803 or bpro:PMF13cell1_05378 or erm:EYR00_11420

25. 5-Amino-1-(5-Phospho-D-Ribosyl)Imidazole:Carbon-Dioxide Ligase (Adp-Forming) (rxn05114_c), EC 6.3.4.18
   AIR + ATP + H2CO3 -> 5-phosphoribosyl-5-carboxyaminoimidazole + ADP + Phosphate + 2 H+  (cytosol)
   Genes: slg:SLGD_01809

26. IMP 1,2-hydrolase (decyclizing) (rxn30710_c), EC 2.1.2.3, 3.5.4.10
   FAICAR -> H2O + IMP  (cytosol)
   Genes: sln:SLUG_17970

27. ADENYLOSUCCINATE-SYNTHASE-RXN (rxn27686_c), EC 6.3.4.4
   L-Aspartate + IMP + GTP -> Phosphate + GDP + 2 H+ + Adenylosuccinate  (cytosol)
   Genes: slg:SLGD_02562

28. 5'-AMP nucleotidase (rxn30907_c), EC 3.1.3.5, 3.1.3.99
   H2O + IMP <-> Phosphate + Inosine  (cytosol)
   Genes: bpus:UP12_04735 or sscz:RN70_09610 or hyz:AXW84_04670 or bih:BIP78_1623

29. Inosinase (rxn37600_c), EC 3.2.2.1, 3.2.2.2
   Inosine + H2O <-> HYXN + beta-D-Ribofuranose  (cytosol)
   Genes: ppe:PEPE_0161 or slg:SLGD_00742

30. Inosine:Phosphate Alpha-D-Ribosyltransferase (rxn01358_c), EC 2.4.2.1, 2.4.2.15
   HYXN + Ribose 1-phosphate -> Phosphate + Inosine  (cytosol)
   Genes: slg:SLGD_00877

31. Deoxyinosine:orthophosphate ribosyltransferase (rxn01985_c), EC 2.4.2.1, 2.4.2.4
   HYXN + deoxyribose-1-phosphate -> Deoxyinosine + Phosphate  (cytosol)
   Genes: slg:SLGD_00877

32. Hypoxanthine Phosphoribosyltransferase (rxn32969_c), EC 2.4.2.8
   PRPP + HYXN -> PPi + H+ + IMP  (cytosol)
   Genes: slg:SLGD_02398

33. IMP dehydrogenase (rxn27944_c), EC 1.1.1.205
   H2O + NAD + IMP <-> NADH + H+ + XMP  (cytosol)
   Genes: bun:Bun01g_01770 or cau:Caur_0616 or slg:SLGD_02472

34. Gmp Synthetase (rxn27919_c), EC 6.3.4.1, 6.3.5.2
   NH3 + XMP + ATP -> GMP + PPi + AMP + 3 H+  (cytosol)
   Genes: lsz:JCM16776_0247 or oai:OLEAN_C07390 or slg:SLGD_02471

35. 5'-AMP nucleotidase (rxn30908_c), EC 3.1.3.5
   H2O + GMP <-> Phosphate + Guanosine  (cytosol)
   Genes: bpus:UP12_04735 or sscz:RN70_09610 or hyz:AXW84_04670 or bih:BIP78_1623

36. Guanosine ribohydrolase (rxn15229_c), EC 3.2.2.1
   Guanosine + H2O <-> Guanine + beta-D-Ribofuranose  (cytosol)
   Genes: ppe:PEPE_0161 or slg:SLGD_00742

37. Diphosphate 5-Phospho-Alpha-D-Ribosyltransferase (rxn32386_c), EC 2.4.2.22, 2.4.2.7, 2.4.2.8
   PRPP + Guanine -> PPi + H+ + GMP  (cytosol)
   Genes: syf:Synpcc7942_2454 or slg:SLGD_02474 or slg:SLGD_01286 or slg:SLGD_02398 or llc:LACR_1265

38. Inosine-5'-Phosphate:Nadp+ Oxidoreductase (Aminating) (rxn00837_c), EC 1.6.6.8, 1.7.1.7
   NADPH + 2 H+ + GMP -> NADP + NH3 + IMP  (cytosol)
   Genes: slg:SLGD_01561

39. Guanylate Kinase (rxn32176_c), EC 2.7.4.8
   ATP + H+ + GMP <-> ADP + GDP  (cytosol)
   Genes: slg:SLGD_01695

40. Deoxyguanosine:orthophosphate ribosyltransferase (rxn01446_c), EC 2.4.2.1, 2.4.2.4
   Guanine + deoxyribose-1-phosphate -> Phosphate + Deoxyguanosine  (cytosol)
   Genes: slg:SLGD_00877

41. Purine Nucleoside Phosphorylase (rxn30189_c), EC 2.4.2.1, 2.4.2.15
   Guanine + Ribose 1-phosphate -> Phosphate + Guanosine  (cytosol)
   Genes: slg:SLGD_00877

42. N-Ribosyladenine Ribohydrolase (rxn37586_c), EC 3.2.2.1, 3.2.2.7
   Adenosine + H2O <-> Adenine + beta-D-Ribofuranose  (cytosol)
   Genes: ppe:PEPE_0161 or slg:SLGD_00742

43. ADENPRIBOSYLTRAN-RXN (rxn38024_c), EC 2.4.2.7, 2.4.2.8
   PRPP + Adenine -> PPi + AMP + H+  (cytosol)
   Genes: syf:Synpcc7942_2454 or slg:SLGD_01286 or slg:SLGD_02398

44. Purine Nucleoside Phosphorylase (rxn30188_c), EC 2.4.2.1
   Phosphate + Adenosine <-> Adenine + Ribose 1-phosphate  (cytosol)
   Genes: slg:SLGD_00877

45. Deoxyadenosine:orthophosphate ribosyltransferase (rxn01859_c), EC 2.4.2.1
   Adenine + deoxyribose-1-phosphate -> Phosphate + Deoxyadenosine  (cytosol)
   Genes: slg:SLGD_00877

46. ATP:deoxyadenosine 5'-phosphotransferase (rxn01508_c), EC 2.7.1.76
   ATP + Deoxyadenosine <-> ADP + H+ + dAMP  (cytosol)
   Genes: slg:SLGD_02327

47. 2'-Deoxyadenosine 5'-monophosphate phosphohydrolase (rxn33474_c), EC 3.1.3.5
   dAMP + H2O -> Deoxyadenosine + Phosphate  (cytosol)
   Genes: bpus:UP12_04735 or msq:BKP64_14525 or sscz:RN70_09610 or hyz:AXW84_04670 or bih:BIP78_1623

48. Amp Phosphoribohydrolase (rxn15018_c), EC 3.2.2.4
   H2O + AMP <-> alpha-D-Ribose 5-phosphate + Adenine  (cytosol)
   Genes: mec:Q7C_2179 or thig:FE785_09640

49. Adenine aminohydrolase (rxn00926_c), EC 3.5.4.2
   H2O + H+ + Adenine <-> NH3 + HYXN  (cytosol)
   Genes: acin:CBP34_04590

50. Xanthosine:Orthophosphate Ribosyltransferase (rxn33382_c), EC 2.4.2.-, 2.4.2.1
   XAN + Ribose 1-phosphate -> Phosphate + Xanthosine  (cytosol)
   Genes: slg:SLGD_00877

51. RXN0-363 (rxn32246_c), EC 3.2.2.1, 3.2.2.8
   Xanthosine + H2O <-> D-Ribose + XAN  (cytosol)
   Genes: ppe:PEPE_0161 or slg:SLGD_00742

52. Xmp:Pyrophosphate Phosphoribosyltransferase (rxn33365_c), EC 2.4.2.22, 2.4.2.8
   PRPP + XAN -> PPi + H+ + XMP  (cytosol)
   Genes: slg:SLGD_02474 or slg:SLGD_02398 or llc:LACR_1265

53. GMP synthase (rxn38134_c), EC 6.3.5.2
   H2O + ATP + L-Glutamine + XMP -> PPi + AMP + L-Glutamate + 3 H+ + GMP  (cytosol)
   Genes: lsz:JCM16776_0247 or oai:OLEAN_C07390 or slg:SLGD_02471

54. Xanthosine 5'-Phosphate Phosphohydrolase (rxn33762_c), EC 3.1.3.5
   H2O + XMP -> Phosphate + Xanthosine  (cytosol)
   Genes: bpus:UP12_04735 or sscz:RN70_09610 or hyz:AXW84_04670 or bih:BIP78_1623

55. Adenylate Cyclase, Nucleus (rxn35429_c), EC 4.6.1.1
   ATP -> PPi + H+ + cAMP  (cytosol)
   Genes: aba:Acid345_2395 or lfs:HFV01_24045 or cja:CJA_3519 or apm:HIMB5_00008340 or ter:Tery_3412 or dsf:UWK_00157 or noh:G5V57_28390 or pser:ABRG53_f005 or lbo:LBWT_16550 or len:LEP3755_10520 or fre:Franean1_6440

56. Adenosine 3',5'-Phosphate 5'-Nucleotidohydrolase, Nucleus (rxn35432_c), EC 3.1.4.17, 3.1.4.53
   cAMP + H2O -> AMP + H+  (cytosol)
   Genes: ccoh:SAMEA4530647_0482 or lct:BI355_1127 or dth:DICTH_1556 or aalg:AREALGSMS7_03942

57. Guanylate Cyclase, Nucleus (rxn35443_c), EC 4.6.1.1, 4.6.1.2
   GTP -> cGMP + PPi + H+  (cytosol)
   Genes: aba:Acid345_2395 or lfs:HFV01_24045 or cja:CJA_3519 or apm:HIMB5_00008340 or ter:Tery_3412 or dsf:UWK_00157 or noh:G5V57_28390 or pser:ABRG53_f005 or lbo:LBWT_16550 or len:LEP3755_10520 or fre:Franean1_6440

58. Glutamine Ribosylpyrophosphate 5-Phosphate Amidotransferase (rxn28100_c), EC 2.4.2.14
   H2O + L-Glutamine + PRPP -> 5-Phosphoribosylamine + PPi + L-Glutamate + H+  (cytosol)
   Genes: slg:SLGD_01804

59. Phosphoribosylglycinamide Synthetase (rxn27916_c), EC 6.3.4.13
   ATP + Glycine + 5-Phosphoribosylamine -> GAR + ADP + Phosphate + H+  (cytosol)
   Genes: slg:SLGD_01800

60. Gtp Diphosphokinase (rxn33193_c), EC 2.7.6.5
   ATP + GTP <-> AMP + 2 H+ + Guanosine 5'-triphosphate,3'-diphosphate  (cytosol)
   Genes: slg:SLGD_01287 or slg:SLGD_01863 or slg:SLGD_00503

61. Guanosine-5'-Triphosphate,3'-Diphosphate Pyrophosphatase (rxn33412_c), EC 3.6.1.11, 3.6.1.40
   Guanosine 5'-triphosphate,3'-diphosphate + H2O -> Guanosine 3',5'-bis(diphosphate) + Phosphate + H+  (cytosol)
   Genes: slg:SLGD_00519 or tav:G4V39_10830

62. Guanosine-3',5'-bis(diphosphate) 3'-pyrophosphohydrolase (rxn33062_c), EC 3.1.7.2
   H2O + Guanosine 3',5'-bis(diphosphate) -> PPi + GDP  (cytosol)
   Genes: slg:SLGD_01287

63. 5'-Nucleotidase (rxn31973_c), EC 3.1.3.5
   H2O + AMP -> Phosphate + Adenosine  (cytosol)
   Genes: bpus:UP12_04735 or sscz:RN70_09610 or hyz:AXW84_04670 or bih:BIP78_1623

64. ADENOSINE-KINASE-RXN (rxn38020_c), EC 2.7.1.20, 2.7.1.74
   ATP + Adenosine -> ADP + AMP + H+  (cytosol)
   Genes: slg:SLGD_02327

65. 2',3'-Cyclic GMP 3'-nucleotidohydrolase (rxn19339_c), EC 3.1.4.16
   2',3'-Cyclic GMP + H2O <-> Gp + H+  (cytosol)
   Genes: slg:SLGD_00530 or sxl:SXYLSMQ121_1760

66. 3'-nucleotidase (GMP) (rxn17765_c), EC 3.1.3.6
   H2O + Gp -> Phosphate + Guanosine  (cytosol)
   Genes: slg:SLGD_00530 or sxl:SXYLSMQ121_1760

67. 2',3'-Cyclic AMP 3'-nucleotidohydrolase (rxn19338_c), EC 3.1.4.16
   2',3'-Cyclic AMP + H2O <-> 3'-AMP + H+  (cytosol)
   Genes: slg:SLGD_00530 or sxl:SXYLSMQ121_1760

68. 3'-Adenosine monophosphate phosphohydrolase (rxn17763_c), EC 3.1.3.6
   H2O + 3'-AMP -> Phosphate + Adenosine  (cytosol)
   Genes: slg:SLGD_00530 or sxl:SXYLSMQ121_1760

69. Adp-Ribose Pyrophosphatase (rxn28560_c), EC 3.6.1.-, 3.6.1.13, 3.6.1.21
   ADPribose + H2O -> AMP + 2 H+ + ribose-5-phosphate  (cytosol)
   Genes: tma:TM1181 or slg:SLGD_01413

70. XTP pyrophosphohydrolase (rxn01962_c), EC 3.6.1.-, 3.6.1.19, 3.6.1.66
   XTP + H2O -> PPi + 2 H+ + XMP  (cytosol)
   Genes: slg:SLGD_01731

71. GTP diphosphohydrolase (diphosphate-forming) (rxn33568_c), EC 3.6.1.19, 3.6.1.8
   H2O + GTP -> PPi + 2 H+ + GMP  (cytosol)
   Genes: slg:SLGD_01731 or cug:C1N91_03625

72. ATP:IDP phosphotransferase (rxn33573_c), EC 2.7.4.6
   ATP + IDP <-> ADP + ITP  (cytosol)
   Genes: slg:SLGD_01438

73. Inosine 5'-triphosphate pyrophosphohydrolase (rxn32148_c), EC 3.6.1.-, 3.6.1.19, 3.6.1.8
   H2O + ITP -> PPi + 2 H+ + IMP  (cytosol)
   Genes: slg:SLGD_01731 or cug:C1N91_03625

74. ATP:ADP phosphatransferase (rxn14393_c)
   ->
   Genes: slg:SLGD_01438 Closed in the default model.

75. Gdp Phosphotransferase (rxn33024_c), EC 2.7.4.6
   ATP + GDP <-> ADP + GTP  (cytosol)
   Genes: slg:SLGD_01438

76. Atp:Didp Phosphotransferase (rxn02517_c), EC 2.7.4.6
   dIDP + ATP <-> dITP + ADP  (cytosol)
   Genes: slg:SLGD_01438

77. 2'-Deoxyinosine-5'-triphosphate pyrophosphohydrolase (rxn02518_c), EC 3.6.1.-, 3.6.1.19
   dITP + H2O -> dIMP + PPi + 2 H+  (cytosol)
   Genes: slg:SLGD_01731

78. ATP Pyrophosphatase (rxn33891_c), EC 3.6.1.8
   H2O + ATP -> PPi + AMP + 2 H+  (cytosol)
   Genes: cug:C1N91_03625

79. Phosphoribosylaminoimidazole-Succinocarboxamide Synthetase (rxn37546_c), EC 6.3.2.6
   ATP + L-Aspartate + 5'-Phosphoribosyl-4-carboxy-5-aminoimidazole -> ADP + Phosphate + 2 H+ + SAICAR  (cytosol)
   Genes: slg:SLGD_01808

80. APS:ATP adenylyltransferase (rxn35431_c), EC 2.7.7.53
   ATP + APS -> Sulfate + H+ + AppppA  (cytosol)
   Genes: mste:MSTE_01750 or cef:CE0265

81. Bis(5'-Nucleosyl)-Tetraphosphatase (Symmetrical) (rxn35438_c), EC 3.6.1.41
   AppppA + H2O <-> 2 ADP  (cytosol)
   Genes: rbn:RBXJA2T_13834

82. ADP:ATP adenylyltransferase (rxn35428_c), EC 2.7.7.53
   ATP + ADP -> Phosphate + H+ + AppppA  (cytosol)
   Genes: mste:MSTE_01750 or cef:CE0265

83. Adenylokinase (rxn27685_c), EC 2.7.4.3
   ATP + AMP + H+ <-> 2 ADP  (cytosol)
   Genes: slg:SLGD_00793